bin11.mdl (vicru93/Community-scale-metabolic-modelling-in-AD): Cofactor and Prosthetic Group Biosynthesis
Organism: an organism or community that the file does not name
7 reactions and 1 gene.
The model file names no subsystems; reactions are grouped by the subsystem or pathway that their identifiers have in BiGG, VMH, KEGG or MetaCyc, so a group may be only a fragment of its pathway.

1. S-adenosylmethione:2-demethylmenaquinone methyltransferase (rxn10094_c0)
   S-Adenosyl-L-methionine + 2-Demethylmenaquinone 8 => S-Adenosyl-homocysteine + H+ + Menaquinone 8  (cytosol)
   Genes: bin11_IDBA_re-assembly_contigs.fa_assembly.RAST.CDS.1896

2. O-Succinylbenzoyl-CoA 1,4-dihydroxy-2-naphthoate-lyase (rxn02898_c0), EC 4.1.3.36
   Succinylbenzoyl-CoA => CoA + 1-4-Dihydroxy-2-naphthoate  (cytosol)

3. 2-octaprenyl-6-methoxyphenol hydroxylase (anaerobic) (rxn09043_c0)
   2-Octaprenyl-6-methoxyphenol + 3 H2O + 2 ATP + NAD => 2-Octaprenyl-6-methoxy-1,4-benzoquinol + NADH + 2 ADP + 2 Phosphate + 3 H+  (cytosol)

4. 2C-methyl-D-erythritol 2,4 cyclodiphosphate dehydratase (rxn05293_c0)
   NADH + H+ + 2-C-methyl-D-erythritol2-4-cyclodiphosphate => H2O + NAD + 1-Hydroxy-2-methyl-2-butenyl 4-diphosphate  (cytosol)

5. protoporphyrinogen oxidase (anaerobic) (rxn09180_c0), EC 1.3.3.4
   ProtoporphyrinogenIX + 3 Fumarate => Protoporphyrin + 3 Succinate  (cytosol)

6. 2-Octaprenyl-3-methyl-6-methoxy-1,4-benzoquinol hydroxylase (anaerobic) (rxn09041_c0)
   2-Octaprenyl3-methyl-6-methoxy- 1,4-benzoquinol + 3 H2O + 2 ATP + NAD => NADH + 2 ADP + 2 Phosphate + 3 H+ + 2-Octaprenyl-3-methyl-5-hydroxy-6-methoxy-1,4-benzoquinol  (cytosol)

7. 2-Octaprenylphenol hydroxylase (anaerobic) (rxn09045_c0)
   2-Octaprenylphenol + 3 H2O + 2 ATP + NAD => 2-Octaprenyl-6-hydroxyphenol + NADH + 2 ADP + 2 Phosphate + 3 H+  (cytosol)